Cardiolipin Biosynthesis CL(14:1(9Z)/14:1(9Z)/20:0/24:1(11Z)) (SMP0009831, PW010689)

Organism: Saccharomyces cerevisiae
Category: Metabolite Pathway / Metabolic

Reactions and transport:
1. Hydrogen Ion + Glycerone phosphate + NADPH => NADP + Glycerol 3-phosphate
2. (2E)-Hexadecenoyl-CoA + Glycerol 3-phosphate => Coenzyme A + 1-palmitoylglycerol 3-phosphate; enzyme: Glycerol-3-phosphate O-acyltransferase (GPT2, SCT1)
3. Palmityl-CoA + 1-palmitoylglycerol 3-phosphate => Coenzyme A + PA(14:1(9Z)/14:1(9Z)); enzyme: oleoyl-CoA: lysophosphatidate acyltransferase (LOA1, ALE1, TGL4, SLC1, TGL5)
4. Transport: PA(14:1(9Z)/14:1(9Z)) [Mitochondrial Outer Membrane] => PA(14:1(9Z)/14:1(9Z)) [Inner Membrane]; transporter: Ups1/Mdm35p heterodimer (UPS1, MDM35)
5. Transport: PA(14:1(9Z)/14:1(9Z)) [Endoplasmic Reticulum] => PA(14:1(9Z)/14:1(9Z)) [Mitochondrial Outer Membrane]; transporter: ERMES COMPLEX (MMM1, MDM12, MDM10, MDM34)
6. Cytidine triphosphate + Hydrogen Ion + PA(14:1(9Z)/14:1(9Z)) => CDP-DG(14:1(9Z)/14:1(9Z)) + Pyrophosphate; enzyme: Phosphatidate cytidylyltransferase (CDS1, TAM41); EC 2.7.7.41
7. CDP-DG(14:1(9Z)/14:1(9Z)) + Glycerol 3-phosphate => Cytidine monophosphate + PGP(16:0/16:0) + Hydrogen Ion; enzyme: CDP-diacylglycerol--glycerol-3-phosphate 3-phosphatidyltransferase (PGS1); EC 2.7.8.5
8. Water + PGP(16:0/16:0) => PG(16:0/16:0) + Phosphate; enzyme: Phosphatidylglycerophosphatase GEP4, mitochondrial (GEP4); EC 3.1.3.27
9. PG(16:0/16:0) + CDP-DG(20:0/24:1(11Z)) => Cytidine monophosphate + Hydrogen Ion + CL(14:1(9Z)/14:1(9Z)/20:0/24:1(11Z)); enzyme: Cardiolipin synthase (CMP-forming) (CRD1); EC 2.7.8.41
10. CL(14:1(9Z)/14:1(9Z)/20:0/24:1(11Z)) => CL(14:1(9Z)/14:1(9Z)/20:0/24:1(11Z)) (the change is not specified)
11. CL(14:1(9Z)/14:1(9Z)/20:0/24:1(11Z)) => 1-MLCL(0:0/16:0/16:0/16:0); enzyme: lipase Cldp1 (CENPK1137D_3078)
12. 1-MLCL(0:0/16:0/16:0/16:0) => 2-MLCL(16:0/16:0/16:0/0:0)
13. 2-MLCL(16:0/16:0/16:0/0:0) => 2-MLCL(16:0/16:0/16:0/0:0) (the change is not specified)
14. 2-MLCL(16:0/16:0/16:0/0:0) => CL(14:1(9Z)/14:1(9Z)/20:0/24:1(11Z)); enzyme: transacylase Taz1p (CENPK1137D_1833)

Proteins:
Glycerol-3-phosphate O-acyltransferase 2 (GPT2, P36148); Glycerol-3-phosphate O-acyltransferase 1 (SCT1, P32784); acyl-CoA:lyso-phospholipid acyltransferase (ALE1, Q08548); Probable 1-acyl-sn-glycerol-3-phosphate acyltransferase (SLC1, P33333); Lipase 4 (TGL4, P36165); Lysophosphatidic acid:oleoyl-CoA acyltransferase 1 (LOA1, Q06508); Lipase 5 (TGL5, Q12043); CDP-diacylglycerol--glycerol-3-phosphate 3-phosphatidyltransferase (PGS1, P25578); Phosphatidate cytidylyltransferase, mitochondrial (TAM41, P53230); Phosphatidylglycerophosphatase GEP4, mitochondrial (GEP4, P38812); Protein UPS1, mitochondrial (UPS1, Q05776); Mitochondrial distribution and morphology protein 34 (MDM34, P53083); Phosphatidate cytidylyltransferase (CDS1, P38221); Mitochondrial distribution and morphology protein 35 (MDM35, O60200); Maintenance of mitochondrial morphology protein 1 (MMM1, P41800); Mitochondrial distribution and morphology protein 10 (MDM10, P18409); Mitochondrial distribution and morphology protein 12 (MDM12, Q92328); Cardiolipin synthase (CMP-forming) (CRD1, Q07560); lipase Cldp1 (CENPK1137D_3078, N1P9W4); transacylase Taz1p (CENPK1137D_1833, N1NWI7)

Metabolites:
(2E)-Hexadecenoyl-CoA; 1-MLCL(0:0/16:0/16:0/16:0); 1-palmitoylglycerol 3-phosphate; 2-MLCL(16:0/16:0/16:0/0:0); CDP-DG(14:1(9Z)/14:1(9Z)); CDP-DG(20:0/24:1(11Z)); CL(14:1(9Z)/14:1(9Z)/20:0/24:1(11Z)); Coenzyme A; Cytidine monophosphate; Cytidine triphosphate; Glycerol 3-phosphate; Glycerone phosphate; Hydrogen Ion; NADP; NADPH; PA(14:1(9Z)/14:1(9Z)); PG(16:0/16:0); PGP(16:0/16:0); Palmityl-CoA; Phosphate; Pyrophosphate; Water

Description:
The biosynthesis of cardiolipin (CL) begins in the endoplasmic reticulum. Glycerone phosphate interacts with an NADPH resulting in the release of NADP and glycerol 3-phosphate. Glycerol 3-phosphate reacts with glycerol-3-phosphate O-acyltransferase resulting in the release of 1-acyl-sn-glycerol 3-phosphate (lysophosphatidic acid or LysoPA). The resulting compound reacts with an acyl-CoA via lysophosphatidate acyltransferase, resulting in the release of a phosphatidic acid (PA or 1,2-diacyl-sn-glycerol 3-phosphate). Phosphatidic acid is transported to the mitochondrial outer membrane. Once in, it gets transported into the mitochondrial inner membrane. The phosphatidic acid reacts with cytidine triphosphate through a phosphatidate cytidyltransferase resulting in the release of a CDP-diacylglycerol (CDP-DG). The resulting compound reacts with a glycerol 3-phosphate through a CDP-diacylglycerol-glycerol-3-phosphate 3-phosphatidyltransferase resulting in the release of cytidine monophosphate and phosphatidylglycerophosphate (PGP). PGP reacts with phosphatidylglycerophosphatase GEP4 resulting in the release of phosphatidylglycerol (PG). PG reacts with a CDP-DG through a cardiolipin synthase resulting in the release of CL and cytidine monophosphate. Cardiolipin remodelling begins with the removal of an acyl chain to form 1-monolysocardiolipin (1-MLCL) via the lipase Cld1p. This is followed by the enzyme Taz1p transferring an acyl chain from a phospholipid (e.g. phosphatidylcholine) to reform cardiolipin.

References:
PMID 8196651, PMID 7961476, PMID 15210723, PMID 7476212, PMID 8789261, PMID 9169874, PMID 11544256, PMID 8196765, PMID 24374639, PMID 7608137, PMID 1332308, PMID 8972579, PMID 8203164